One subsystem of AGORA2 Escherichia coli DEC12C, a genome-scale metabolic model of Escherichia coli DEC12C, version 2.01: 28 reactions and 17 genes.

1. oxidoreductase, EC 1.14.13.-
   2-Octaprenyl-3-methyl-6-methoxy-1,4-benzoquinone + NADPH + O2 -> H2O + NADP+ + 2-Octaprenyl-3-methyl-5-hydroxy-6-methoxy-1,4-benzoquinone  (cytosol)
   Genes: 868193.3.1258_16.peg

2. 3-demethylubiquinone-9 3-o-methyltransferase, EC 2.1.1.64
   S-Adenosyl-L-methionine + 2-Octaprenyl-3-methyl-5-hydroxy-6-methoxy-1,4-benzoquinone <-> S-Adenosyl-L-homocysteine + Ubiquinone-8  (cytosol)
   Genes: 868193.3.3228_11.peg or 868193.3.3228_11.peg

3. S-adenosylmethione,2-demthylmenaquinone methyltransferase (menaquinone 7)
   S-Adenosyl-L-homocysteine + Menaquinol 7 + NADP+ -> 2-Demethylmenaquinone 7 + S-Adenosyl-L-methionine + NADPH  (cytosol)

4. 1,4-dihydroxy-2-naphthoate polyprenyltransferase, EC 2.5.1.74
   2-Demethylmenaquinone 7 + CO2 + NADH + Diphosphate -> 1,4-Dihydroxy-2-naphthoate + all-trans-Heptaprenyl diphosphate + NAD+  (cytosol)

5. 1,4-dihydroxy-2-naphthoate octaprenyltransferase
   1,4-Dihydroxy-2-naphthoate + all-trans-Octaprenyl diphosphate -> 2-Demethylmenaquinone 8 + CO2 + H+ + Diphosphate  (cytosol)
   Genes: 868193.3.5193.peg

6. S-adenosylmethione:2-demthylmenaquinone methyltransferase (menaquinone 8)
   2-Demethylmenaquinone 8 + S-Adenosyl-L-methionine <-> S-Adenosyl-L-homocysteine + H+ + Menaquinone 8  (cytosol)
   Genes: 868193.3.5090.peg

7. 1,4-dihydroxy-2-naphthoate octaprenyltransferase, EC 2.5.1.74
   1,4-Dihydroxy-2-naphthoate + H+ + all-trans-Octaprenyl diphosphate -> 2-Demethylmenaquinol 8 + CO2 + Diphosphate  (cytosol)

8. S-adenosylmethione:2-demthylmenaquinole methyltransferase (menaquinone 8), EC 2.1.1.163
   2-Demethylmenaquinol 8 + S-Adenosyl-L-methionine -> S-Adenosyl-L-homocysteine + H+ + Menaquinol 8  (cytosol)

9. 3-Dimethylubiquinonol 3-methyltransferase, EC 2.1.1.64
   2-Octaprenyl-3-methyl-5-hydroxy-6-methoxy-1,4-benzoquinol + S-Adenosyl-L-methionine -> S-Adenosyl-L-homocysteine + H+ + Ubiquinol-8  (cytosol)

10. 2-octaprenyl-6-hydroxyphenol methylase, EC 2.1.1.222, 2.1.1.64
   2-Octaprenyl-6-hydroxyphenol + S-Adenosyl-L-methionine -> 2-Octaprenyl-6-methoxyphenol + S-Adenosyl-L-homocysteine + H+  (cytosol)
   Genes: 868193.3.3228_11.peg or 868193.3.3228_11.peg

11. 2-octaprenyl-6-methoxyphenol hydroxylase, EC 1.14.13.-
   2-Octaprenyl-6-methoxyphenol + O2 -> 2-Octaprenyl-6-methoxy-1,4-benzoquinone + H2O  (cytosol)
   Genes: 868193.3.4069.peg

12. 2-octaprenyl-6-methoxyphenol hydroxylase (anaerobic), EC 1.14.13.-
   2-Octaprenyl-6-methoxyphenol + 2 ATP + 3 H2O + NAD+ -> 2-Octaprenyl-6-methoxy-1,4-benzoquinol + 2 ADP + 3 H+ + NADH + 2 phosphate  (cytosol)

13. 2-Octaprenyl-6-methoxy-benzoquinol methylase, EC 2.1.1.201
   2-Octaprenyl-6-methoxy-1,4-benzoquinol + S-Adenosyl-L-methionine -> 2-Octaprenyl-3-methyl-6-methoxy- 1,4-benzoquinol + S-Adenosyl-L-homocysteine + H+  (cytosol)

14. 2-Octaprenyl-3-methyl-6-methoxy-1,4-benzoquinol hydroxylase (anaerobic), EC 1.14.13.-
   2-Octaprenyl-3-methyl-6-methoxy- 1,4-benzoquinol + 2 ATP + 3 H2O + NAD+ -> 2-Octaprenyl-3-methyl-5-hydroxy-6-methoxy-1,4-benzoquinol + 2 ADP + 3 H+ + NADH + 2 phosphate  (cytosol)

15. Chorismate pyruvate lyase, EC 4.1.3.40
   chorismate -> 4-hydroxybenzoate + Pyruvate  (cytosol)
   Genes: 868193.3.320_1.peg

16. Hydroxybenzoate octaprenyltransferase, EC 2.5.1.39
   4-hydroxybenzoate + all-trans-Octaprenyl diphosphate -> 3-Octaprenyl-4-hydroxybenzoate + Diphosphate  (cytosol)
   Genes: 868193.3.321_4.peg

17. Octaprenyl-hydroxybenzoate decarboxylase, EC 4.1.1.-
   3-Octaprenyl-4-hydroxybenzoate + H+ -> 2-Octaprenylphenol + CO2  (cytosol)
   Genes: 868193.3.5098_6.peg

18. R04987, EC 1.14.13.-
   2-Octaprenylphenol + H+ + NADPH + O2 -> 2-Octaprenyl-6-hydroxyphenol + H2O + NADP+  (cytosol)
   Genes: 868193.3.4068.peg

19. 2-Octaprenylphenol hydroxylase (anaerobic)
   2-Octaprenylphenol + 2 ATP + 3 H2O + NAD+ -> 2-Octaprenyl-6-hydroxyphenol + 2 ADP + 3 H+ + NADH + 2 phosphate  (cytosol)

20. 2 succinyl 6 hydroxy 2 4 cyclohexadiene 1 carboxylate synthase, EC 4.2.99.20, 2.2.1.9
   2-Oxoglutarate + H+ + Isochorismate <-> 2-Succinyl-6-hydroxy-2,4-cyclohexadiene-1-carboxylate + CO2 + Pyruvate  (cytosol)

21. O-succinylbenzoate-CoA synthase, EC 4.2.1.-
   2-Succinyl-6-hydroxy-2,4-cyclohexadiene-1-carboxylate -> H2O + o-Succinylbenzoate  (cytosol)
   Genes: 868193.3.3257.peg

22. o-succinylbenzoate-CoA ligase, EC 6.2.1.26
   ATP + CoA + o-Succinylbenzoate -> AMP + Diphosphate + O-Succinylbenzoyl-CoA  (cytosol)
   Genes: 868193.3.3256.peg

23. 1,4-dihydroxy-2-naphthoyl-CoA synthase
   H+ + O-Succinylbenzoyl-CoA -> 1,4-Dihydroxy-2-naphthoyl-CoA + H2O  (cytosol)
   Genes: BC87_RS10975

24. 1,4-dihydroxy-2-naphthoyl-CoA hydrolase
   1,4-Dihydroxy-2-naphthoyl-CoA + H2O -> CoA + 1,4-Dihydroxy-2-naphthoate + H+  (cytosol)
   Genes: 868193.3.2434.peg

25. naphthoate synthase, EC 4.1.3.36
   O-Succinylbenzoyl-CoA -> CoA + 1,4-Dihydroxy-2-naphthoate  (cytosol)
   Genes: 868193.3.3258.peg

26. isochorismate synthase, EC 5.4.99.6
   chorismate <-> Isochorismate  (cytosol)
   Genes: 868193.3.3261.peg

27. 2-succinyl-5-enolpyruvyl-6-hydroxy-3-cyclohexene-1-carboxylic-acid synthase, EC 2.2.1.9
   2-Oxoglutarate + H+ + Isochorismate -> 2-Succinyl-5-enolpyruvyl-6-hydroxy-3-cyclohexene-1-carboxylate + CO2  (cytosol)
   Genes: 868193.3.3260.peg

28. 2-succinyl-6-hydroxy-2,4-cyclohexadiene-1-carboxylate synthase, EC 4.2.99.20
   2-Succinyl-5-enolpyruvyl-6-hydroxy-3-cyclohexene-1-carboxylate -> 2-Succinyl-6-hydroxy-2,4-cyclohexadiene-1-carboxylate + Pyruvate  (cytosol)
   Genes: 868193.3.3259.peg

Genes: 868193.3.1258_16.peg, 868193.3.4069.peg, 868193.3.5090.peg, 868193.3.320_1.peg, 868193.3.5193.peg, BC87_RS10975, 868193.3.3228_11.peg, 868193.3.321_4.peg, 868193.3.3261.peg, 868193.3.2434.peg, 868193.3.4068.peg, 868193.3.3258.peg, 868193.3.5098_6.peg, 868193.3.3260.peg, 868193.3.3259.peg, 868193.3.3256.peg, 868193.3.3257.peg

Subsystem: Ubiquinone and other terpenoid-quinone biosynthesis